miBC2022_Adlercreutzia_aquisgranensis_DSM108611-draft (thh32/MiMiC2): chitin derivatives degradation
Organism: an organism or community that the file does not name
5 reactions and 3 genes.

1. N-Acetyl-D-glucosamine-6-phosphate amidohydrolase, EC 3.5.1.25, 3.5.1.80
   H2O + N-Acetyl-D-glucosamine 6-phosphate → Acetate + D-Glucosamine phosphate  (cytosol)
   Genes: NODE_14_length_88975_cov_377.936635_77225_76242

2. N-Acetyl-D-galactosamine 6-phosphate amidohydrolase, EC 3.5.1.25, 3.5.1.80
   H2O + N-Acetyl-D-galactosamine 6-phosphate ⇌ Acetate + D-Galactosamine 6-phosphate  (cytosol)
   Genes: NODE_14_length_88975_cov_377.936635_77225_76242

3. D-glucosamine-6-phosphate aminohydrolase (ketol isomerizing), EC 3.5.99.6, 5.3.1.10
   H2O + D-Glucosamine phosphate → NH3 + D-fructose-6-phosphate  (cytosol)
   Genes: NODE_14_length_88975_cov_377.936635_78361_77645

4. D-glucosamine-6-phosphate aminohydrolase (ketol isomerizing), EC 3.5.99.6, 5.3.1.10
   H2O + D-Glucosamine phosphate → NH3 + 6-O-phosphonato-beta-D-fructofuranose  (cytosol)
   Genes: NODE_14_length_88975_cov_377.936635_78361_77645

5. N-Acetyl-D-glucosamine 1-phosphate 1,6-phosphomutase, EC 5.4.2.3, 2.7.5.2
   N-Acetyl-D-glucosamine 6-phosphate ⇌ N-Acetyl-D-glucosamine1-phosphate  (cytosol)
   Genes: NODE_6_length_162933_cov_400.537518_101053_102441

Genes: NODE_14_length_88975_cov_377.936635_78361_77645, NODE_14_length_88975_cov_377.936635_77225_76242, NODE_6_length_162933_cov_400.537518_101053_102441